Sulfur metabolism in Dactylococcopsis salina PCC 8305
Subsystem of KBase model GCF_000317615.1, a genome-scale metabolic model of Dactylococcopsis salina PCC 8305. It holds 3 reactions and 4 genes.
The model file names no subsystems; reactions are grouped by the subsystem or pathway that their identifiers have in BiGG, VMH, KEGG or MetaCyc, so a group may be only a fragment of its pathway.

- APS + FADH2 → FAD + AMP + 2 H+ + Sulfite in the cytosol. AMP,sulfite:acceptor oxidoreductase (adenosine-5'-phosphosulfate-forming) (EC 1.8.99.2), encoded by DACSA_RS06815 and DACSA_RS18960. KEGG R08553.
- APS + trdrd → AMP + H+ + Sulfite + trdox in the cytosol. AMP,sulfite:thioredoxin-disulfide oxidoreductase(adenosine-5'-phosphosulfate-forming) (EC 1.8.4.10), encoded by DACSA_RS01455 and DACSA_RS12110. KEGG R07176.
- 3-phosphoadenylylsulfate + trdrd → Adenosine 3-5-bisphosphate + H+ + Sulfite + trdox in the cytosol. adenosine 3',5'-bisphosphate,sulfite:oxidized-thioredoxin oxidoreductase (3'-phosphoadenosine-5'-phosphosulfate -forming) (EC 1.8.4.8), encoded by DACSA_RS01455 and DACSA_RS12110. KEGG R02021.

Genes: DACSA_RS06815, DACSA_RS18960, DACSA_RS01455, DACSA_RS12110